KBase model GCF_001887595.1: Exchange and demand reactions
Organism: Luteibacter rhizovicinus DSM 16549
80 reactions.

Boundary reactions, extracellular space, leaves the system: CO2; Deoxyuridine; Succinate; Vitamin B12r; Fumarate; Guanosine; Deoxycytidine; Glycine; Galactose; L-Serine; Glycerol-3-phosphate; Thyminose; BET; D-Alanine; L-Aspartate; D-Methionine; Salicin; Sorbitol; Dulcose; D-Mannose; Hg2+; Cytidine; Deoxyadenosine; D-Mannitol; Sucrose; Maltose; Nicotinamide ribonucleotide; ocdca; Ubiquinone-8; HYXN; L-methionine R-oxide; D-Serine; Adenosine; Deoxyinosine; Deoxyguanosine; Palmitate; Ursin; Xylose; Uridine; Thymidine; H2S2O3; Ubiquinol-8; L-Malate; D-Ribose; Cd2+; Cbl; Inosine; Myristic acid; Glycerol; L-Methionine S-oxide; GLUM; PPi; L-Arabinose; Pb; N-Acetyl-D-glucosamine; L-Methionine; L-Proline; TRHL; Vitamin B12; D-Fructose.
Boundary reactions, extracellular space, both ways: Fe2+; Co2+; Mg; Zn2+; Mn2+; Cl-; fe3; D-Glucose; NH3; Na+; Phosphate; Ca2+; K+; O2; H+; H2O; Cu2+; Sulfate.
Boundary reactions, cytosol, leaves the system: S-Adenosyl-4-methylthio-2-oxobutanoate; Biomass.